Cysteine Metabolism in an organism or community that the file does not name
Subsystem of bin_2_unicycler (gzampieri/coco_paper), a genome-scale metabolic model of an organism or community that the file does not name. It holds 11 reactions and 15 genes.
The model file names no subsystems; reactions are grouped by the subsystem or pathway that their identifiers have in BiGG, VMH, KEGG or MetaCyc, so a group may be only a fragment of its pathway.

reaction | equation | compartment | EC | gene rule | PMID
AMPTASECG: Alanyl aminopeptidase (cys-gly) | Cys-Gly + H2O -> L-Cysteine + Glycine | cytosol | 3.4.13.18 | bin_2_unicycler__1_257 or bin_2_unicycler__37_18 or bin_2_unicycler__7_65 | -
AHSERL4: Cysteine synthase  Thiosulfate | O-Acetyl-L-serine + Reduced thioredoxin + Thiosulfate <-> Acetate + L-Cysteine + H+ + Sulfite + Oxidized thioredoxin | cytosol | 2.5.1.47, 2.5.1.49, 4.2.99.8 | - | -
CYSDSF: Cysteine desulfurase | L-Cysteine -> L-Alanine + Sulfur | cytosol | - | bin_2_unicycler__7_65 | -
SADT2: Sulfate adenyltransferase | ATP + GTP + H2O + Sulfate -> Adenosine 5'-phosphosulfate + GDP + Phosphate + Diphosphate | cytosol | 2.7.7.4 | bin_2_unicycler__12_4 or bin_2_unicycler__2_56 | -
ADSK: Adenylyl-sulfate kinase | Adenosine 5'-phosphosulfate + ATP -> ADP + H+ + 3'-Phosphoadenylyl sulfate | cytosol | 2.7.1.25 | bin_2_unicycler__51_7 or bin_2_unicycler__6_43 | -
PAPSR: Phosphoadenylyl-sulfate reductase (thioredoxin) | 3'-Phosphoadenylyl sulfate + Reduced thioredoxin -> 2 H+ + Adenosine 3',5'-bisphosphate + Sulfite + Oxidized thioredoxin | cytosol | 1.8.4.8 | bin_2_unicycler__17_35 | -
BPNT: 3',5'-bisphosphate nucleotidase | H2O + Adenosine 3',5'-bisphosphate -> AMP + Phosphate | cytosol | 3.1.3.7 | bin_2_unicycler__17_17 | -
PAPSR2: Phosphoadenylyl-sulfate reductase (glutaredoxin) | Glutaredoxin (reduced) + 3'-Phosphoadenylyl sulfate -> Glutaredoxin (oxidized) + 2 H+ + Adenosine 3',5'-bisphosphate + Sulfite | cytosol | 1.8.4.8 | bin_2_unicycler__30_14 | -
SERAT: Serine O-acetyltransferase | Acetyl-CoA + L-Serine <-> O-Acetyl-L-serine + CoA | cytosol | 2.3.1.30 | bin_2_unicycler__4_112 or bin_2_unicycler__7_62 | -
CYSS: Cysteine synthase | O-Acetyl-L-serine + Hydrogen sulfide -> Acetate + L-Cysteine + H+ | cytosol | 2.5.1.65 | bin_2_unicycler__1_74 or bin_2_unicycler__48_10 | -
SLCYSS: O-acetyl-L-serine sulfhydrylase | O-Acetyl-L-serine + Thiosulfate -> Acetate + S-Sulfo-L-cysteine | cytosol | 2.5.1.47 | bin_2_unicycler__7_14 | -